AGORA2 Staphylococcus aureus M1016: Urea cycle
Organism: Staphylococcus aureus M1016
6 reactions and 7 genes.

1. N-acetylglutamate synthase (ACGS), EC 2.3.1.1
   Acetyl-CoA + L-glutamate -> N-acetyl-L-glutamate(2-) + CoA + H+  (cytosol)
   Genes: 1158710.3.2393_19_1.peg or 1158710.3.2393_19_1.peg

2. Acetylornithine deacetylase, reversible (ACODAr), EC 3.5.1.14, 3.5.1.16
   N(2)-acetyl-L-ornithine + H2O <-> Acetate + Ornithine  (cytosol)
   Genes: 1158710.3.2395.peg or 1158710.3.488_8.peg

3. ornithine carbamoyltransferase (OCBT), EC 2.1.3.3
   Carbamoyl phosphate + Ornithine <-> L-citrulline + H+ + phosphate  (cytosol)
   Genes: 1158710.3.2139_21.peg or 1158710.3.696_21.peg

4. N-acetyl-g-glutamyl-phosphate reductase (AGPR), EC 1.2.1.38
   2-acetamido-5-oxopentanoate + NADP+ + phosphate <-> N-acetyl-L-gamma-glutamyl phosphate(3-) + H+ + NADPH  (cytosol)
   Genes: 1158710.3.2392.peg

5. Arginase (ARGN), EC 3.5.3.1
   L-arginine + H2O -> Ornithine + Urea  (cytosol)
   Genes: U57_RS12515

6. Spermidine Synthase (SPMS), EC 2.5.1.16
   S-Adenosylmethioninamine + Putrescine -> 5-Methylthioadenosine + H+ + Spermidine  (cytosol)